ecModel (SysBioChalmers/EnzymeConstrained_humanModels): Fatty acid activation (cytosolic) (part 3 of 4)
Organism: Homo sapiens
720 reactions and 7 genes.

368. (reversible) (No5) (HMR_0319_REVNo5)
   0.0095785 prot_Q9ULC5 [extracellular] + pmet_HMR_0319_REV [cytosol] → (13Z)-docosenoyl-CoA [cytosol] + AMP [cytosol] + PPi [cytosol]
   Genes: ACSL5

369. (No2) (HMR_0319No2)
   0.00023148 prot_O95573 [extracellular] + pmet_HMR_0319 [cytosol] → ATP [cytosol] + cis-erucic acid [cytosol] + CoA [cytosol]
   Genes: ACSL3

370. (No3) (HMR_0319No3)
   0.00023148 prot_O14975 [extracellular] + pmet_HMR_0319 [cytosol] → ATP [cytosol] + cis-erucic acid [cytosol] + CoA [cytosol]
   Genes: SLC27A2

371. (No4) (HMR_0319No4)
   0.00023148 prot_P33121 [extracellular] + pmet_HMR_0319 [cytosol] → ATP [cytosol] + cis-erucic acid [cytosol] + CoA [cytosol]
   Genes: ACSL1

372. (No5) (HMR_0319No5)
   0.00023148 prot_Q9ULC5 [extracellular] + pmet_HMR_0319 [cytosol] → ATP [cytosol] + cis-erucic acid [cytosol] + CoA [cytosol]
   Genes: ACSL5

373. (arm) (arm_HMR_0323)
   (11Z)-docosenoyl-CoA + AMP + PPi → pmet_HMR_0323  (cytosol)
   Genes: ACSL4 or ACSL3 or SLC27A2 or ACSL1 or ACSL5

374. (No1) (HMR_0323No1)
   0.00023148 prot_O60488 [extracellular] + pmet_HMR_0323 [cytosol] → ATP [cytosol] + cis-cetoleic acid [cytosol] + CoA [cytosol]
   Genes: ACSL4

375. (reversible) (arm) (arm_HMR_0323_REV)
   ATP + cis-cetoleic acid + CoA → pmet_HMR_0323_REV  (cytosol)
   Genes: ACSL4 or ACSL3 or SLC27A2 or ACSL1 or ACSL5

376. (reversible) (No1) (HMR_0323_REVNo1)
   0.0095785 prot_O60488 [extracellular] + pmet_HMR_0323_REV [cytosol] → (11Z)-docosenoyl-CoA [cytosol] + AMP [cytosol] + PPi [cytosol]
   Genes: ACSL4

377. (reversible) (No2) (HMR_0323_REVNo2)
   0.0095785 prot_O95573 [extracellular] + pmet_HMR_0323_REV [cytosol] → (11Z)-docosenoyl-CoA [cytosol] + AMP [cytosol] + PPi [cytosol]
   Genes: ACSL3

378. (reversible) (No3) (HMR_0323_REVNo3)
   0.0095785 prot_O14975 [extracellular] + pmet_HMR_0323_REV [cytosol] → (11Z)-docosenoyl-CoA [cytosol] + AMP [cytosol] + PPi [cytosol]
   Genes: SLC27A2

379. (reversible) (No4) (HMR_0323_REVNo4)
   0.0095785 prot_P33121 [extracellular] + pmet_HMR_0323_REV [cytosol] → (11Z)-docosenoyl-CoA [cytosol] + AMP [cytosol] + PPi [cytosol]
   Genes: ACSL1

380. (reversible) (No5) (HMR_0323_REVNo5)
   0.0095785 prot_Q9ULC5 [extracellular] + pmet_HMR_0323_REV [cytosol] → (11Z)-docosenoyl-CoA [cytosol] + AMP [cytosol] + PPi [cytosol]
   Genes: ACSL5

381. (No2) (HMR_0323No2)
   0.00023148 prot_O95573 [extracellular] + pmet_HMR_0323 [cytosol] → ATP [cytosol] + cis-cetoleic acid [cytosol] + CoA [cytosol]
   Genes: ACSL3

382. (No3) (HMR_0323No3)
   0.00023148 prot_O14975 [extracellular] + pmet_HMR_0323 [cytosol] → ATP [cytosol] + cis-cetoleic acid [cytosol] + CoA [cytosol]
   Genes: SLC27A2

383. (No4) (HMR_0323No4)
   0.00023148 prot_P33121 [extracellular] + pmet_HMR_0323 [cytosol] → ATP [cytosol] + cis-cetoleic acid [cytosol] + CoA [cytosol]
   Genes: ACSL1

384. (No5) (HMR_0323No5)
   0.00023148 prot_Q9ULC5 [extracellular] + pmet_HMR_0323 [cytosol] → ATP [cytosol] + cis-cetoleic acid [cytosol] + CoA [cytosol]
   Genes: ACSL5

385. (arm) (arm_HMR_0327)
   AMP + PPi + tricosanoyl-CoA → pmet_HMR_0327  (cytosol)
   Genes: ACSL4 or ACSL3 or SLC27A2 or ACSL1 or ACSL5

386. (No1) (HMR_0327No1)
   0.00023148 prot_O60488 [extracellular] + pmet_HMR_0327 [cytosol] → ATP [cytosol] + CoA [cytosol] + tricosanoic acid [cytosol]
   Genes: ACSL4

387. (reversible) (arm) (arm_HMR_0327_REV)
   ATP + CoA + tricosanoic acid → pmet_HMR_0327_REV  (cytosol)
   Genes: ACSL4 or ACSL3 or SLC27A2 or ACSL1 or ACSL5

388. (reversible) (No1) (HMR_0327_REVNo1)
   0.0095785 prot_O60488 [extracellular] + pmet_HMR_0327_REV [cytosol] → AMP [cytosol] + PPi [cytosol] + tricosanoyl-CoA [cytosol]
   Genes: ACSL4

389. (reversible) (No2) (HMR_0327_REVNo2)
   0.0095785 prot_O95573 [extracellular] + pmet_HMR_0327_REV [cytosol] → AMP [cytosol] + PPi [cytosol] + tricosanoyl-CoA [cytosol]
   Genes: ACSL3

390. (reversible) (No3) (HMR_0327_REVNo3)
   0.0095785 prot_O14975 [extracellular] + pmet_HMR_0327_REV [cytosol] → AMP [cytosol] + PPi [cytosol] + tricosanoyl-CoA [cytosol]
   Genes: SLC27A2

391. (reversible) (No4) (HMR_0327_REVNo4)
   0.0095785 prot_P33121 [extracellular] + pmet_HMR_0327_REV [cytosol] → AMP [cytosol] + PPi [cytosol] + tricosanoyl-CoA [cytosol]
   Genes: ACSL1

392. (reversible) (No5) (HMR_0327_REVNo5)
   0.0095785 prot_Q9ULC5 [extracellular] + pmet_HMR_0327_REV [cytosol] → AMP [cytosol] + PPi [cytosol] + tricosanoyl-CoA [cytosol]
   Genes: ACSL5

393. (No2) (HMR_0327No2)
   0.00023148 prot_O95573 [extracellular] + pmet_HMR_0327 [cytosol] → ATP [cytosol] + CoA [cytosol] + tricosanoic acid [cytosol]
   Genes: ACSL3

394. (No3) (HMR_0327No3)
   0.00023148 prot_O14975 [extracellular] + pmet_HMR_0327 [cytosol] → ATP [cytosol] + CoA [cytosol] + tricosanoic acid [cytosol]
   Genes: SLC27A2

395. (No4) (HMR_0327No4)
   0.00023148 prot_P33121 [extracellular] + pmet_HMR_0327 [cytosol] → ATP [cytosol] + CoA [cytosol] + tricosanoic acid [cytosol]
   Genes: ACSL1

396. (No5) (HMR_0327No5)
   0.00023148 prot_Q9ULC5 [extracellular] + pmet_HMR_0327 [cytosol] → ATP [cytosol] + CoA [cytosol] + tricosanoic acid [cytosol]
   Genes: ACSL5

397. (arm) (arm_HMR_0331)
   AMP + PPi + tetracosanoyl-CoA → pmet_HMR_0331  (cytosol)
   Genes: ACSL4 or ACSL3 or SLC27A2 or ACSL1 or ACSL5

398. (No1) (HMR_0331No1)
   0.00023148 prot_O60488 [extracellular] + pmet_HMR_0331 [cytosol] → ATP [cytosol] + CoA [cytosol] + lignocerate [cytosol]
   Genes: ACSL4

399. (reversible) (arm) (arm_HMR_0331_REV)
   ATP + CoA + lignocerate → pmet_HMR_0331_REV  (cytosol)
   Genes: ACSL4 or ACSL3 or SLC27A2 or ACSL1 or ACSL5

400. (reversible) (No1) (HMR_0331_REVNo1)
   0.0095785 prot_O60488 [extracellular] + pmet_HMR_0331_REV [cytosol] → AMP [cytosol] + PPi [cytosol] + tetracosanoyl-CoA [cytosol]
   Genes: ACSL4

401. (reversible) (No2) (HMR_0331_REVNo2)
   0.0095785 prot_O95573 [extracellular] + pmet_HMR_0331_REV [cytosol] → AMP [cytosol] + PPi [cytosol] + tetracosanoyl-CoA [cytosol]
   Genes: ACSL3

402. (reversible) (No3) (HMR_0331_REVNo3)
   0.0095785 prot_O14975 [extracellular] + pmet_HMR_0331_REV [cytosol] → AMP [cytosol] + PPi [cytosol] + tetracosanoyl-CoA [cytosol]
   Genes: SLC27A2

403. (reversible) (No4) (HMR_0331_REVNo4)
   0.0095785 prot_P33121 [extracellular] + pmet_HMR_0331_REV [cytosol] → AMP [cytosol] + PPi [cytosol] + tetracosanoyl-CoA [cytosol]
   Genes: ACSL1

404. (reversible) (No5) (HMR_0331_REVNo5)
   0.0095785 prot_Q9ULC5 [extracellular] + pmet_HMR_0331_REV [cytosol] → AMP [cytosol] + PPi [cytosol] + tetracosanoyl-CoA [cytosol]
   Genes: ACSL5

405. (No2) (HMR_0331No2)
   0.00023148 prot_O95573 [extracellular] + pmet_HMR_0331 [cytosol] → ATP [cytosol] + CoA [cytosol] + lignocerate [cytosol]
   Genes: ACSL3

406. (No3) (HMR_0331No3)
   0.00023148 prot_O14975 [extracellular] + pmet_HMR_0331 [cytosol] → ATP [cytosol] + CoA [cytosol] + lignocerate [cytosol]
   Genes: SLC27A2

407. (No4) (HMR_0331No4)
   0.00023148 prot_P33121 [extracellular] + pmet_HMR_0331 [cytosol] → ATP [cytosol] + CoA [cytosol] + lignocerate [cytosol]
   Genes: ACSL1

408. (No5) (HMR_0331No5)
   0.00023148 prot_Q9ULC5 [extracellular] + pmet_HMR_0331 [cytosol] → ATP [cytosol] + CoA [cytosol] + lignocerate [cytosol]
   Genes: ACSL5

409. (arm) (arm_HMR_0337)
   (15Z)-tetracosenoyl-CoA + AMP + PPi → pmet_HMR_0337  (cytosol)
   Genes: ACSL4 or ACSL3 or SLC27A2 or ACSL1 or ACSL5

410. (No1) (HMR_0337No1)
   0.00023148 prot_O60488 [extracellular] + pmet_HMR_0337 [cytosol] → ATP [cytosol] + CoA [cytosol] + nervonic acid [cytosol]
   Genes: ACSL4

411. (reversible) (arm) (arm_HMR_0337_REV)
   ATP + CoA + nervonic acid → pmet_HMR_0337_REV  (cytosol)
   Genes: ACSL4 or ACSL3 or SLC27A2 or ACSL1 or ACSL5

412. (reversible) (No1) (HMR_0337_REVNo1)
   0.0095785 prot_O60488 [extracellular] + pmet_HMR_0337_REV [cytosol] → (15Z)-tetracosenoyl-CoA [cytosol] + AMP [cytosol] + PPi [cytosol]
   Genes: ACSL4

413. (reversible) (No2) (HMR_0337_REVNo2)
   0.0095785 prot_O95573 [extracellular] + pmet_HMR_0337_REV [cytosol] → (15Z)-tetracosenoyl-CoA [cytosol] + AMP [cytosol] + PPi [cytosol]
   Genes: ACSL3

414. (reversible) (No3) (HMR_0337_REVNo3)
   0.0095785 prot_O14975 [extracellular] + pmet_HMR_0337_REV [cytosol] → (15Z)-tetracosenoyl-CoA [cytosol] + AMP [cytosol] + PPi [cytosol]
   Genes: SLC27A2

415. (reversible) (No4) (HMR_0337_REVNo4)
   0.0095785 prot_P33121 [extracellular] + pmet_HMR_0337_REV [cytosol] → (15Z)-tetracosenoyl-CoA [cytosol] + AMP [cytosol] + PPi [cytosol]
   Genes: ACSL1

416. (reversible) (No5) (HMR_0337_REVNo5)
   0.0095785 prot_Q9ULC5 [extracellular] + pmet_HMR_0337_REV [cytosol] → (15Z)-tetracosenoyl-CoA [cytosol] + AMP [cytosol] + PPi [cytosol]
   Genes: ACSL5

417. (No2) (HMR_0337No2)
   0.00023148 prot_O95573 [extracellular] + pmet_HMR_0337 [cytosol] → ATP [cytosol] + CoA [cytosol] + nervonic acid [cytosol]
   Genes: ACSL3

418. (No3) (HMR_0337No3)
   0.00023148 prot_O14975 [extracellular] + pmet_HMR_0337 [cytosol] → ATP [cytosol] + CoA [cytosol] + nervonic acid [cytosol]
   Genes: SLC27A2

419. (No4) (HMR_0337No4)
   0.00023148 prot_P33121 [extracellular] + pmet_HMR_0337 [cytosol] → ATP [cytosol] + CoA [cytosol] + nervonic acid [cytosol]
   Genes: ACSL1

420. (No5) (HMR_0337No5)
   0.00023148 prot_Q9ULC5 [extracellular] + pmet_HMR_0337 [cytosol] → ATP [cytosol] + CoA [cytosol] + nervonic acid [cytosol]
   Genes: ACSL5

421. (arm) (arm_HMR_0341)
   AMP + hexacosanoyl-CoA + PPi → pmet_HMR_0341  (cytosol)
   Genes: ACSL4 or ACSL3 or SLC27A2 or ACSL1 or ACSL5

422. (No1) (HMR_0341No1)
   0.00023148 prot_O60488 [extracellular] + pmet_HMR_0341 [cytosol] → ATP [cytosol] + cerotic acid [cytosol] + CoA [cytosol]
   Genes: ACSL4

423. (reversible) (arm) (arm_HMR_0341_REV)
   ATP + cerotic acid + CoA → pmet_HMR_0341_REV  (cytosol)
   Genes: ACSL4 or ACSL3 or SLC27A2 or ACSL1 or ACSL5

424. (reversible) (No1) (HMR_0341_REVNo1)
   0.0095785 prot_O60488 [extracellular] + pmet_HMR_0341_REV [cytosol] → AMP [cytosol] + hexacosanoyl-CoA [cytosol] + PPi [cytosol]
   Genes: ACSL4

425. (reversible) (No2) (HMR_0341_REVNo2)
   0.0095785 prot_O95573 [extracellular] + pmet_HMR_0341_REV [cytosol] → AMP [cytosol] + hexacosanoyl-CoA [cytosol] + PPi [cytosol]
   Genes: ACSL3

426. (reversible) (No3) (HMR_0341_REVNo3)
   0.0095785 prot_O14975 [extracellular] + pmet_HMR_0341_REV [cytosol] → AMP [cytosol] + hexacosanoyl-CoA [cytosol] + PPi [cytosol]
   Genes: SLC27A2

427. (reversible) (No4) (HMR_0341_REVNo4)
   0.0095785 prot_P33121 [extracellular] + pmet_HMR_0341_REV [cytosol] → AMP [cytosol] + hexacosanoyl-CoA [cytosol] + PPi [cytosol]
   Genes: ACSL1

428. (reversible) (No5) (HMR_0341_REVNo5)
   0.0095785 prot_Q9ULC5 [extracellular] + pmet_HMR_0341_REV [cytosol] → AMP [cytosol] + hexacosanoyl-CoA [cytosol] + PPi [cytosol]
   Genes: ACSL5

429. (No2) (HMR_0341No2)
   0.00023148 prot_O95573 [extracellular] + pmet_HMR_0341 [cytosol] → ATP [cytosol] + cerotic acid [cytosol] + CoA [cytosol]
   Genes: ACSL3

430. (No3) (HMR_0341No3)
   0.00023148 prot_O14975 [extracellular] + pmet_HMR_0341 [cytosol] → ATP [cytosol] + cerotic acid [cytosol] + CoA [cytosol]
   Genes: SLC27A2

431. (No4) (HMR_0341No4)
   0.00023148 prot_P33121 [extracellular] + pmet_HMR_0341 [cytosol] → ATP [cytosol] + cerotic acid [cytosol] + CoA [cytosol]
   Genes: ACSL1

432. (No5) (HMR_0341No5)
   0.00023148 prot_Q9ULC5 [extracellular] + pmet_HMR_0341 [cytosol] → ATP [cytosol] + cerotic acid [cytosol] + CoA [cytosol]
   Genes: ACSL5

433. (arm) (arm_HMR_0345)
   AMP + hexacosenoyl-CoA + PPi → pmet_HMR_0345  (cytosol)
   Genes: ACSL4 or ACSL3 or SLC27A2 or ACSL1 or ACSL5

434. (No1) (HMR_0345No1)
   0.00023148 prot_O60488 [extracellular] + pmet_HMR_0345 [cytosol] → ATP [cytosol] + CoA [cytosol] + ximenic acid [cytosol]
   Genes: ACSL4

435. (reversible) (arm) (arm_HMR_0345_REV)
   ATP + CoA + ximenic acid → pmet_HMR_0345_REV  (cytosol)
   Genes: ACSL4 or ACSL3 or SLC27A2 or ACSL1 or ACSL5

436. (reversible) (No1) (HMR_0345_REVNo1)
   0.0095785 prot_O60488 [extracellular] + pmet_HMR_0345_REV [cytosol] → AMP [cytosol] + hexacosenoyl-CoA [cytosol] + PPi [cytosol]
   Genes: ACSL4

437. (reversible) (No2) (HMR_0345_REVNo2)
   0.0095785 prot_O95573 [extracellular] + pmet_HMR_0345_REV [cytosol] → AMP [cytosol] + hexacosenoyl-CoA [cytosol] + PPi [cytosol]
   Genes: ACSL3

438. (reversible) (No3) (HMR_0345_REVNo3)
   0.0095785 prot_O14975 [extracellular] + pmet_HMR_0345_REV [cytosol] → AMP [cytosol] + hexacosenoyl-CoA [cytosol] + PPi [cytosol]
   Genes: SLC27A2

439. (reversible) (No4) (HMR_0345_REVNo4)
   0.0095785 prot_P33121 [extracellular] + pmet_HMR_0345_REV [cytosol] → AMP [cytosol] + hexacosenoyl-CoA [cytosol] + PPi [cytosol]
   Genes: ACSL1

440. (reversible) (No5) (HMR_0345_REVNo5)
   0.0095785 prot_Q9ULC5 [extracellular] + pmet_HMR_0345_REV [cytosol] → AMP [cytosol] + hexacosenoyl-CoA [cytosol] + PPi [cytosol]
   Genes: ACSL5

441. (No2) (HMR_0345No2)
   0.00023148 prot_O95573 [extracellular] + pmet_HMR_0345 [cytosol] → ATP [cytosol] + CoA [cytosol] + ximenic acid [cytosol]
   Genes: ACSL3

442. (No3) (HMR_0345No3)
   0.00023148 prot_O14975 [extracellular] + pmet_HMR_0345 [cytosol] → ATP [cytosol] + CoA [cytosol] + ximenic acid [cytosol]
   Genes: SLC27A2

443. (No4) (HMR_0345No4)
   0.00023148 prot_P33121 [extracellular] + pmet_HMR_0345 [cytosol] → ATP [cytosol] + CoA [cytosol] + ximenic acid [cytosol]
   Genes: ACSL1

444. (No5) (HMR_0345No5)
   0.00023148 prot_Q9ULC5 [extracellular] + pmet_HMR_0345 [cytosol] → ATP [cytosol] + CoA [cytosol] + ximenic acid [cytosol]
   Genes: ACSL5

445. (arm) (arm_HMR_0349)
   AMP + linolenoyl-CoA + PPi → pmet_HMR_0349  (cytosol)
   Genes: ACSL4 or ACSL3 or SLC27A2 or ACSL1 or ACSL5

446. (No1) (HMR_0349No1)
   0.00023148 prot_O60488 [extracellular] + pmet_HMR_0349 [cytosol] → ATP [cytosol] + CoA [cytosol] + linolenate [cytosol]
   Genes: ACSL4

447. (reversible) (arm) (arm_HMR_0349_REV)
   ATP + CoA + linolenate → pmet_HMR_0349_REV  (cytosol)
   Genes: ACSL4 or ACSL3 or SLC27A2 or ACSL1 or ACSL5

448. (reversible) (No1) (HMR_0349_REVNo1)
   0.0095785 prot_O60488 [extracellular] + pmet_HMR_0349_REV [cytosol] → AMP [cytosol] + linolenoyl-CoA [cytosol] + PPi [cytosol]
   Genes: ACSL4

449. (reversible) (No2) (HMR_0349_REVNo2)
   0.0095785 prot_O95573 [extracellular] + pmet_HMR_0349_REV [cytosol] → AMP [cytosol] + linolenoyl-CoA [cytosol] + PPi [cytosol]
   Genes: ACSL3

450. (reversible) (No3) (HMR_0349_REVNo3)
   0.0095785 prot_O14975 [extracellular] + pmet_HMR_0349_REV [cytosol] → AMP [cytosol] + linolenoyl-CoA [cytosol] + PPi [cytosol]
   Genes: SLC27A2

451. (reversible) (No4) (HMR_0349_REVNo4)
   0.0095785 prot_P33121 [extracellular] + pmet_HMR_0349_REV [cytosol] → AMP [cytosol] + linolenoyl-CoA [cytosol] + PPi [cytosol]
   Genes: ACSL1

452. (reversible) (No5) (HMR_0349_REVNo5)
   0.0095785 prot_Q9ULC5 [extracellular] + pmet_HMR_0349_REV [cytosol] → AMP [cytosol] + linolenoyl-CoA [cytosol] + PPi [cytosol]
   Genes: ACSL5

453. (No2) (HMR_0349No2)
   0.00023148 prot_O95573 [extracellular] + pmet_HMR_0349 [cytosol] → ATP [cytosol] + CoA [cytosol] + linolenate [cytosol]
   Genes: ACSL3

454. (No3) (HMR_0349No3)
   0.00023148 prot_O14975 [extracellular] + pmet_HMR_0349 [cytosol] → ATP [cytosol] + CoA [cytosol] + linolenate [cytosol]
   Genes: SLC27A2

455. (No4) (HMR_0349No4)
   0.00023148 prot_P33121 [extracellular] + pmet_HMR_0349 [cytosol] → ATP [cytosol] + CoA [cytosol] + linolenate [cytosol]
   Genes: ACSL1

456. (No5) (HMR_0349No5)
   0.00023148 prot_Q9ULC5 [extracellular] + pmet_HMR_0349 [cytosol] → ATP [cytosol] + CoA [cytosol] + linolenate [cytosol]
   Genes: ACSL5

457. (arm) (arm_HMR_0353)
   (6Z,9Z,12Z,15Z)-octadecatetraenoyl-CoA + AMP + PPi → pmet_HMR_0353  (cytosol)
   Genes: ACSL4 or ACSL3 or SLC27A2 or ACSL1 or ACSL5

458. (No1) (HMR_0353No1)
   0.00023148 prot_O60488 [extracellular] + pmet_HMR_0353 [cytosol] → ATP [cytosol] + CoA [cytosol] + stearidonic acid [cytosol]
   Genes: ACSL4

459. (reversible) (arm) (arm_HMR_0353_REV)
   ATP + CoA + stearidonic acid → pmet_HMR_0353_REV  (cytosol)
   Genes: ACSL4 or ACSL3 or SLC27A2 or ACSL1 or ACSL5

460. (reversible) (No1) (HMR_0353_REVNo1)
   0.0095785 prot_O60488 [extracellular] + pmet_HMR_0353_REV [cytosol] → (6Z,9Z,12Z,15Z)-octadecatetraenoyl-CoA [cytosol] + AMP [cytosol] + PPi [cytosol]
   Genes: ACSL4

461. (reversible) (No2) (HMR_0353_REVNo2)
   0.0095785 prot_O95573 [extracellular] + pmet_HMR_0353_REV [cytosol] → (6Z,9Z,12Z,15Z)-octadecatetraenoyl-CoA [cytosol] + AMP [cytosol] + PPi [cytosol]
   Genes: ACSL3

462. (reversible) (No3) (HMR_0353_REVNo3)
   0.0095785 prot_O14975 [extracellular] + pmet_HMR_0353_REV [cytosol] → (6Z,9Z,12Z,15Z)-octadecatetraenoyl-CoA [cytosol] + AMP [cytosol] + PPi [cytosol]
   Genes: SLC27A2

463. (reversible) (No4) (HMR_0353_REVNo4)
   0.0095785 prot_P33121 [extracellular] + pmet_HMR_0353_REV [cytosol] → (6Z,9Z,12Z,15Z)-octadecatetraenoyl-CoA [cytosol] + AMP [cytosol] + PPi [cytosol]
   Genes: ACSL1

464. (reversible) (No5) (HMR_0353_REVNo5)
   0.0095785 prot_Q9ULC5 [extracellular] + pmet_HMR_0353_REV [cytosol] → (6Z,9Z,12Z,15Z)-octadecatetraenoyl-CoA [cytosol] + AMP [cytosol] + PPi [cytosol]
   Genes: ACSL5

465. (No2) (HMR_0353No2)
   0.00023148 prot_O95573 [extracellular] + pmet_HMR_0353 [cytosol] → ATP [cytosol] + CoA [cytosol] + stearidonic acid [cytosol]
   Genes: ACSL3

466. (No3) (HMR_0353No3)
   0.00023148 prot_O14975 [extracellular] + pmet_HMR_0353 [cytosol] → ATP [cytosol] + CoA [cytosol] + stearidonic acid [cytosol]
   Genes: SLC27A2

467. (No4) (HMR_0353No4)
   0.00023148 prot_P33121 [extracellular] + pmet_HMR_0353 [cytosol] → ATP [cytosol] + CoA [cytosol] + stearidonic acid [cytosol]
   Genes: ACSL1

468. (No5) (HMR_0353No5)
   0.00023148 prot_Q9ULC5 [extracellular] + pmet_HMR_0353 [cytosol] → ATP [cytosol] + CoA [cytosol] + stearidonic acid [cytosol]
   Genes: ACSL5

469. (arm) (arm_HMR_0357)
   (8Z,11Z,14Z,17Z)-eicosatetraenoyl-CoA + AMP + PPi → pmet_HMR_0357  (cytosol)
   Genes: ACSL4 or ACSL3 or SLC27A2 or ACSL1 or ACSL5

470. (No1) (HMR_0357No1)
   0.00023148 prot_O60488 [extracellular] + pmet_HMR_0357 [cytosol] → ATP [cytosol] + CoA [cytosol] + omega-3-arachidonic acid [cytosol]
   Genes: ACSL4

471. (reversible) (arm) (arm_HMR_0357_REV)
   ATP + CoA + omega-3-arachidonic acid → pmet_HMR_0357_REV  (cytosol)
   Genes: ACSL4 or ACSL3 or SLC27A2 or ACSL1 or ACSL5

472. (reversible) (No1) (HMR_0357_REVNo1)
   0.0095785 prot_O60488 [extracellular] + pmet_HMR_0357_REV [cytosol] → (8Z,11Z,14Z,17Z)-eicosatetraenoyl-CoA [cytosol] + AMP [cytosol] + PPi [cytosol]
   Genes: ACSL4

473. (reversible) (No2) (HMR_0357_REVNo2)
   0.0095785 prot_O95573 [extracellular] + pmet_HMR_0357_REV [cytosol] → (8Z,11Z,14Z,17Z)-eicosatetraenoyl-CoA [cytosol] + AMP [cytosol] + PPi [cytosol]
   Genes: ACSL3

474. (reversible) (No3) (HMR_0357_REVNo3)
   0.0095785 prot_O14975 [extracellular] + pmet_HMR_0357_REV [cytosol] → (8Z,11Z,14Z,17Z)-eicosatetraenoyl-CoA [cytosol] + AMP [cytosol] + PPi [cytosol]
   Genes: SLC27A2

475. (reversible) (No4) (HMR_0357_REVNo4)
   0.0095785 prot_P33121 [extracellular] + pmet_HMR_0357_REV [cytosol] → (8Z,11Z,14Z,17Z)-eicosatetraenoyl-CoA [cytosol] + AMP [cytosol] + PPi [cytosol]
   Genes: ACSL1

476. (reversible) (No5) (HMR_0357_REVNo5)
   0.0095785 prot_Q9ULC5 [extracellular] + pmet_HMR_0357_REV [cytosol] → (8Z,11Z,14Z,17Z)-eicosatetraenoyl-CoA [cytosol] + AMP [cytosol] + PPi [cytosol]
   Genes: ACSL5

477. (No2) (HMR_0357No2)
   0.00023148 prot_O95573 [extracellular] + pmet_HMR_0357 [cytosol] → ATP [cytosol] + CoA [cytosol] + omega-3-arachidonic acid [cytosol]
   Genes: ACSL3

478. (No3) (HMR_0357No3)
   0.00023148 prot_O14975 [extracellular] + pmet_HMR_0357 [cytosol] → ATP [cytosol] + CoA [cytosol] + omega-3-arachidonic acid [cytosol]
   Genes: SLC27A2

479. (No4) (HMR_0357No4)
   0.00023148 prot_P33121 [extracellular] + pmet_HMR_0357 [cytosol] → ATP [cytosol] + CoA [cytosol] + omega-3-arachidonic acid [cytosol]
   Genes: ACSL1

480. (No5) (HMR_0357No5)
   0.00023148 prot_Q9ULC5 [extracellular] + pmet_HMR_0357 [cytosol] → ATP [cytosol] + CoA [cytosol] + omega-3-arachidonic acid [cytosol]
   Genes: ACSL5

481. (arm) (arm_HMR_0361)
   (5Z,8Z,11Z,14Z,17Z)-eicosapentaenoyl-CoA + AMP + PPi → pmet_HMR_0361  (cytosol)
   Genes: ACSL4 or ACSL3 or SLC27A2 or ACSL1 or ACSL5

482. (No1) (HMR_0361No1)
   0.00023148 prot_O60488 [extracellular] + pmet_HMR_0361 [cytosol] → ATP [cytosol] + CoA [cytosol] + EPA [cytosol]
   Genes: ACSL4

483. (reversible) (arm) (arm_HMR_0361_REV)
   ATP + CoA + EPA → pmet_HMR_0361_REV  (cytosol)
   Genes: ACSL4 or ACSL3 or SLC27A2 or ACSL1 or ACSL5

484. (reversible) (No1) (HMR_0361_REVNo1)
   0.0095785 prot_O60488 [extracellular] + pmet_HMR_0361_REV [cytosol] → (5Z,8Z,11Z,14Z,17Z)-eicosapentaenoyl-CoA [cytosol] + AMP [cytosol] + PPi [cytosol]
   Genes: ACSL4

485. (reversible) (No2) (HMR_0361_REVNo2)
   0.0095785 prot_O95573 [extracellular] + pmet_HMR_0361_REV [cytosol] → (5Z,8Z,11Z,14Z,17Z)-eicosapentaenoyl-CoA [cytosol] + AMP [cytosol] + PPi [cytosol]
   Genes: ACSL3

486. (reversible) (No3) (HMR_0361_REVNo3)
   0.0095785 prot_O14975 [extracellular] + pmet_HMR_0361_REV [cytosol] → (5Z,8Z,11Z,14Z,17Z)-eicosapentaenoyl-CoA [cytosol] + AMP [cytosol] + PPi [cytosol]
   Genes: SLC27A2

487. (reversible) (No4) (HMR_0361_REVNo4)
   0.0095785 prot_P33121 [extracellular] + pmet_HMR_0361_REV [cytosol] → (5Z,8Z,11Z,14Z,17Z)-eicosapentaenoyl-CoA [cytosol] + AMP [cytosol] + PPi [cytosol]
   Genes: ACSL1

488. (reversible) (No5) (HMR_0361_REVNo5)
   0.0095785 prot_Q9ULC5 [extracellular] + pmet_HMR_0361_REV [cytosol] → (5Z,8Z,11Z,14Z,17Z)-eicosapentaenoyl-CoA [cytosol] + AMP [cytosol] + PPi [cytosol]
   Genes: ACSL5

489. (No2) (HMR_0361No2)
   0.00023148 prot_O95573 [extracellular] + pmet_HMR_0361 [cytosol] → ATP [cytosol] + CoA [cytosol] + EPA [cytosol]
   Genes: ACSL3

490. (No3) (HMR_0361No3)
   0.00023148 prot_O14975 [extracellular] + pmet_HMR_0361 [cytosol] → ATP [cytosol] + CoA [cytosol] + EPA [cytosol]
   Genes: SLC27A2

491. (No4) (HMR_0361No4)
   0.00023148 prot_P33121 [extracellular] + pmet_HMR_0361 [cytosol] → ATP [cytosol] + CoA [cytosol] + EPA [cytosol]
   Genes: ACSL1

492. (No5) (HMR_0361No5)
   0.00023148 prot_Q9ULC5 [extracellular] + pmet_HMR_0361 [cytosol] → ATP [cytosol] + CoA [cytosol] + EPA [cytosol]
   Genes: ACSL5

493. (arm) (arm_HMR_0365)
   (7Z,10Z,13Z,16Z,19Z)-docosapentaenoyl-CoA + AMP + PPi → pmet_HMR_0365  (cytosol)
   Genes: ACSL4 or ACSL3 or SLC27A2 or ACSL1 or ACSL5

494. (No1) (HMR_0365No1)
   0.00023148 prot_O60488 [extracellular] + pmet_HMR_0365 [cytosol] → ATP [cytosol] + CoA [cytosol] + DPA [cytosol]
   Genes: ACSL4

495. (reversible) (arm) (arm_HMR_0365_REV)
   ATP + CoA + DPA → pmet_HMR_0365_REV  (cytosol)
   Genes: ACSL4 or ACSL3 or SLC27A2 or ACSL1 or ACSL5

496. (reversible) (No1) (HMR_0365_REVNo1)
   0.0095785 prot_O60488 [extracellular] + pmet_HMR_0365_REV [cytosol] → (7Z,10Z,13Z,16Z,19Z)-docosapentaenoyl-CoA [cytosol] + AMP [cytosol] + PPi [cytosol]
   Genes: ACSL4

497. (reversible) (No2) (HMR_0365_REVNo2)
   0.0095785 prot_O95573 [extracellular] + pmet_HMR_0365_REV [cytosol] → (7Z,10Z,13Z,16Z,19Z)-docosapentaenoyl-CoA [cytosol] + AMP [cytosol] + PPi [cytosol]
   Genes: ACSL3

498. (reversible) (No3) (HMR_0365_REVNo3)
   0.0095785 prot_O14975 [extracellular] + pmet_HMR_0365_REV [cytosol] → (7Z,10Z,13Z,16Z,19Z)-docosapentaenoyl-CoA [cytosol] + AMP [cytosol] + PPi [cytosol]
   Genes: SLC27A2

499. (reversible) (No4) (HMR_0365_REVNo4)
   0.0095785 prot_P33121 [extracellular] + pmet_HMR_0365_REV [cytosol] → (7Z,10Z,13Z,16Z,19Z)-docosapentaenoyl-CoA [cytosol] + AMP [cytosol] + PPi [cytosol]
   Genes: ACSL1

500. (reversible) (No5) (HMR_0365_REVNo5)
   0.0095785 prot_Q9ULC5 [extracellular] + pmet_HMR_0365_REV [cytosol] → (7Z,10Z,13Z,16Z,19Z)-docosapentaenoyl-CoA [cytosol] + AMP [cytosol] + PPi [cytosol]
   Genes: ACSL5

501. (No2) (HMR_0365No2)
   0.00023148 prot_O95573 [extracellular] + pmet_HMR_0365 [cytosol] → ATP [cytosol] + CoA [cytosol] + DPA [cytosol]
   Genes: ACSL3

502. (No3) (HMR_0365No3)
   0.00023148 prot_O14975 [extracellular] + pmet_HMR_0365 [cytosol] → ATP [cytosol] + CoA [cytosol] + DPA [cytosol]
   Genes: SLC27A2

503. (No4) (HMR_0365No4)
   0.00023148 prot_P33121 [extracellular] + pmet_HMR_0365 [cytosol] → ATP [cytosol] + CoA [cytosol] + DPA [cytosol]
   Genes: ACSL1

504. (No5) (HMR_0365No5)
   0.00023148 prot_Q9ULC5 [extracellular] + pmet_HMR_0365 [cytosol] → ATP [cytosol] + CoA [cytosol] + DPA [cytosol]
   Genes: ACSL5

505. (arm) (arm_HMR_0369)
   (9Z,12Z,15Z,18Z,21Z)-TPA + ATP + CoA → pmet_HMR_0369  (cytosol)
   Genes: ACSL4 or ACSL3 or SLC27A2 or ACSL1 or ACSL5

506. (No1) (HMR_0369No1)
   0.0095785 prot_O60488 [extracellular] + pmet_HMR_0369 [cytosol] → (9Z,12Z,15Z,18Z,21Z)-tetracosapentaenoyl-CoA [cytosol] + AMP [cytosol] + PPi [cytosol]
   Genes: ACSL4

507. (reversible) (arm) (arm_HMR_0369_REV)
   (9Z,12Z,15Z,18Z,21Z)-tetracosapentaenoyl-CoA + AMP + PPi → pmet_HMR_0369_REV  (cytosol)
   Genes: ACSL4 or ACSL3 or SLC27A2 or ACSL1 or ACSL5

508. (reversible) (No1) (HMR_0369_REVNo1)
   0.00023148 prot_O60488 [extracellular] + pmet_HMR_0369_REV [cytosol] → (9Z,12Z,15Z,18Z,21Z)-TPA [cytosol] + ATP [cytosol] + CoA [cytosol]
   Genes: ACSL4

509. (reversible) (No2) (HMR_0369_REVNo2)
   0.00023148 prot_O95573 [extracellular] + pmet_HMR_0369_REV [cytosol] → (9Z,12Z,15Z,18Z,21Z)-TPA [cytosol] + ATP [cytosol] + CoA [cytosol]
   Genes: ACSL3

510. (reversible) (No3) (HMR_0369_REVNo3)
   0.00023148 prot_O14975 [extracellular] + pmet_HMR_0369_REV [cytosol] → (9Z,12Z,15Z,18Z,21Z)-TPA [cytosol] + ATP [cytosol] + CoA [cytosol]
   Genes: SLC27A2

511. (reversible) (No4) (HMR_0369_REVNo4)
   0.00023148 prot_P33121 [extracellular] + pmet_HMR_0369_REV [cytosol] → (9Z,12Z,15Z,18Z,21Z)-TPA [cytosol] + ATP [cytosol] + CoA [cytosol]
   Genes: ACSL1

512. (reversible) (No5) (HMR_0369_REVNo5)
   0.00023148 prot_Q9ULC5 [extracellular] + pmet_HMR_0369_REV [cytosol] → (9Z,12Z,15Z,18Z,21Z)-TPA [cytosol] + ATP [cytosol] + CoA [cytosol]
   Genes: ACSL5

513. (No2) (HMR_0369No2)
   0.0095785 prot_O95573 [extracellular] + pmet_HMR_0369 [cytosol] → (9Z,12Z,15Z,18Z,21Z)-tetracosapentaenoyl-CoA [cytosol] + AMP [cytosol] + PPi [cytosol]
   Genes: ACSL3

514. (No3) (HMR_0369No3)
   0.0095785 prot_O14975 [extracellular] + pmet_HMR_0369 [cytosol] → (9Z,12Z,15Z,18Z,21Z)-tetracosapentaenoyl-CoA [cytosol] + AMP [cytosol] + PPi [cytosol]
   Genes: SLC27A2

515. (No4) (HMR_0369No4)
   0.0095785 prot_P33121 [extracellular] + pmet_HMR_0369 [cytosol] → (9Z,12Z,15Z,18Z,21Z)-tetracosapentaenoyl-CoA [cytosol] + AMP [cytosol] + PPi [cytosol]
   Genes: ACSL1

516. (No5) (HMR_0369No5)
   0.0095785 prot_Q9ULC5 [extracellular] + pmet_HMR_0369 [cytosol] → (9Z,12Z,15Z,18Z,21Z)-tetracosapentaenoyl-CoA [cytosol] + AMP [cytosol] + PPi [cytosol]
   Genes: ACSL5

517. (arm) (arm_HMR_0373)
   (6Z,9Z,12Z,15Z,18Z,21Z)-THA + ATP + CoA → pmet_HMR_0373  (cytosol)
   Genes: ACSL4 or ACSL3 or SLC27A2 or ACSL1 or ACSL5

518. (No1) (HMR_0373No1)
   0.0095785 prot_O60488 [extracellular] + pmet_HMR_0373 [cytosol] → (6Z,9Z,12Z,15Z,18Z,21Z)-tetracosahexaenoyl-CoA [cytosol] + AMP [cytosol] + PPi [cytosol]
   Genes: ACSL4

519. (reversible) (arm) (arm_HMR_0373_REV)
   (6Z,9Z,12Z,15Z,18Z,21Z)-tetracosahexaenoyl-CoA + AMP + PPi → pmet_HMR_0373_REV  (cytosol)
   Genes: ACSL4 or ACSL3 or SLC27A2 or ACSL1 or ACSL5

520. (reversible) (No1) (HMR_0373_REVNo1)
   0.00023148 prot_O60488 [extracellular] + pmet_HMR_0373_REV [cytosol] → (6Z,9Z,12Z,15Z,18Z,21Z)-THA [cytosol] + ATP [cytosol] + CoA [cytosol]
   Genes: ACSL4

521. (reversible) (No2) (HMR_0373_REVNo2)
   0.00023148 prot_O95573 [extracellular] + pmet_HMR_0373_REV [cytosol] → (6Z,9Z,12Z,15Z,18Z,21Z)-THA [cytosol] + ATP [cytosol] + CoA [cytosol]
   Genes: ACSL3

522. (reversible) (No3) (HMR_0373_REVNo3)
   0.00023148 prot_O14975 [extracellular] + pmet_HMR_0373_REV [cytosol] → (6Z,9Z,12Z,15Z,18Z,21Z)-THA [cytosol] + ATP [cytosol] + CoA [cytosol]
   Genes: SLC27A2

523. (reversible) (No4) (HMR_0373_REVNo4)
   0.00023148 prot_P33121 [extracellular] + pmet_HMR_0373_REV [cytosol] → (6Z,9Z,12Z,15Z,18Z,21Z)-THA [cytosol] + ATP [cytosol] + CoA [cytosol]
   Genes: ACSL1

524. (reversible) (No5) (HMR_0373_REVNo5)
   0.00023148 prot_Q9ULC5 [extracellular] + pmet_HMR_0373_REV [cytosol] → (6Z,9Z,12Z,15Z,18Z,21Z)-THA [cytosol] + ATP [cytosol] + CoA [cytosol]
   Genes: ACSL5

525. (No2) (HMR_0373No2)
   0.0095785 prot_O95573 [extracellular] + pmet_HMR_0373 [cytosol] → (6Z,9Z,12Z,15Z,18Z,21Z)-tetracosahexaenoyl-CoA [cytosol] + AMP [cytosol] + PPi [cytosol]
   Genes: ACSL3

526. (No3) (HMR_0373No3)
   0.0095785 prot_O14975 [extracellular] + pmet_HMR_0373 [cytosol] → (6Z,9Z,12Z,15Z,18Z,21Z)-tetracosahexaenoyl-CoA [cytosol] + AMP [cytosol] + PPi [cytosol]
   Genes: SLC27A2

527. (No4) (HMR_0373No4)
   0.0095785 prot_P33121 [extracellular] + pmet_HMR_0373 [cytosol] → (6Z,9Z,12Z,15Z,18Z,21Z)-tetracosahexaenoyl-CoA [cytosol] + AMP [cytosol] + PPi [cytosol]
   Genes: ACSL1

528. (No5) (HMR_0373No5)
   0.0095785 prot_Q9ULC5 [extracellular] + pmet_HMR_0373 [cytosol] → (6Z,9Z,12Z,15Z,18Z,21Z)-tetracosahexaenoyl-CoA [cytosol] + AMP [cytosol] + PPi [cytosol]
   Genes: ACSL5

529. (arm) (arm_HMR_0377)
   (4Z,7Z,10Z,13Z,16Z,19Z)-docosahexaenoyl-CoA + AMP + PPi → pmet_HMR_0377  (cytosol)
   Genes: ACSL4 or ACSL3 or SLC27A2 or ACSL1 or ACSL5

530. (No1) (HMR_0377No1)
   0.00023148 prot_O60488 [extracellular] + pmet_HMR_0377 [cytosol] → ATP [cytosol] + CoA [cytosol] + DHA [cytosol]
   Genes: ACSL4

531. (reversible) (arm) (arm_HMR_0377_REV)
   ATP + CoA + DHA → pmet_HMR_0377_REV  (cytosol)
   Genes: ACSL4 or ACSL3 or SLC27A2 or ACSL1 or ACSL5

532. (reversible) (No1) (HMR_0377_REVNo1)
   0.0095785 prot_O60488 [extracellular] + pmet_HMR_0377_REV [cytosol] → (4Z,7Z,10Z,13Z,16Z,19Z)-docosahexaenoyl-CoA [cytosol] + AMP [cytosol] + PPi [cytosol]
   Genes: ACSL4

533. (reversible) (No2) (HMR_0377_REVNo2)
   0.0095785 prot_O95573 [extracellular] + pmet_HMR_0377_REV [cytosol] → (4Z,7Z,10Z,13Z,16Z,19Z)-docosahexaenoyl-CoA [cytosol] + AMP [cytosol] + PPi [cytosol]
   Genes: ACSL3

534. (reversible) (No3) (HMR_0377_REVNo3)
   0.0095785 prot_O14975 [extracellular] + pmet_HMR_0377_REV [cytosol] → (4Z,7Z,10Z,13Z,16Z,19Z)-docosahexaenoyl-CoA [cytosol] + AMP [cytosol] + PPi [cytosol]
   Genes: SLC27A2

535. (reversible) (No4) (HMR_0377_REVNo4)
   0.0095785 prot_P33121 [extracellular] + pmet_HMR_0377_REV [cytosol] → (4Z,7Z,10Z,13Z,16Z,19Z)-docosahexaenoyl-CoA [cytosol] + AMP [cytosol] + PPi [cytosol]
   Genes: ACSL1

536. (reversible) (No5) (HMR_0377_REVNo5)
   0.0095785 prot_Q9ULC5 [extracellular] + pmet_HMR_0377_REV [cytosol] → (4Z,7Z,10Z,13Z,16Z,19Z)-docosahexaenoyl-CoA [cytosol] + AMP [cytosol] + PPi [cytosol]
   Genes: ACSL5

537. (No2) (HMR_0377No2)
   0.00023148 prot_O95573 [extracellular] + pmet_HMR_0377 [cytosol] → ATP [cytosol] + CoA [cytosol] + DHA [cytosol]
   Genes: ACSL3

538. (No3) (HMR_0377No3)
   0.00023148 prot_O14975 [extracellular] + pmet_HMR_0377 [cytosol] → ATP [cytosol] + CoA [cytosol] + DHA [cytosol]
   Genes: SLC27A2

539. (No4) (HMR_0377No4)
   0.00023148 prot_P33121 [extracellular] + pmet_HMR_0377 [cytosol] → ATP [cytosol] + CoA [cytosol] + DHA [cytosol]
   Genes: ACSL1

540. (No5) (HMR_0377No5)
   0.00023148 prot_Q9ULC5 [extracellular] + pmet_HMR_0377 [cytosol] → ATP [cytosol] + CoA [cytosol] + DHA [cytosol]
   Genes: ACSL5

541. (arm) (arm_HMR_0381)
   (11Z,14Z,17Z)-eicosatrienoic acid + ATP + CoA → pmet_HMR_0381  (cytosol)
   Genes: ACSL4 or ACSL3 or SLC27A2 or ACSL1 or ACSL5

542. (No1) (HMR_0381No1)
   0.0095785 prot_O60488 [extracellular] + pmet_HMR_0381 [cytosol] → (11Z,14Z,17Z)-eicosatrienoyl-CoA [cytosol] + AMP [cytosol] + PPi [cytosol]
   Genes: ACSL4

543. (reversible) (arm) (arm_HMR_0381_REV)
   (11Z,14Z,17Z)-eicosatrienoyl-CoA + AMP + PPi → pmet_HMR_0381_REV  (cytosol)
   Genes: ACSL4 or ACSL3 or SLC27A2 or ACSL1 or ACSL5

544. (reversible) (No1) (HMR_0381_REVNo1)
   0.00023148 prot_O60488 [extracellular] + pmet_HMR_0381_REV [cytosol] → (11Z,14Z,17Z)-eicosatrienoic acid [cytosol] + ATP [cytosol] + CoA [cytosol]
   Genes: ACSL4

545. (reversible) (No2) (HMR_0381_REVNo2)
   0.00023148 prot_O95573 [extracellular] + pmet_HMR_0381_REV [cytosol] → (11Z,14Z,17Z)-eicosatrienoic acid [cytosol] + ATP [cytosol] + CoA [cytosol]
   Genes: ACSL3

546. (reversible) (No3) (HMR_0381_REVNo3)
   0.00023148 prot_O14975 [extracellular] + pmet_HMR_0381_REV [cytosol] → (11Z,14Z,17Z)-eicosatrienoic acid [cytosol] + ATP [cytosol] + CoA [cytosol]
   Genes: SLC27A2

547. (reversible) (No4) (HMR_0381_REVNo4)
   0.00023148 prot_P33121 [extracellular] + pmet_HMR_0381_REV [cytosol] → (11Z,14Z,17Z)-eicosatrienoic acid [cytosol] + ATP [cytosol] + CoA [cytosol]
   Genes: ACSL1